polyphosphate metabolism in an organism or community that the file does not name
Subsystem of Mada106 (Talon-Jost/SynCom), a genome-scale metabolic model of an organism or community that the file does not name. It holds 3 reactions and 2 genes.

1. polyphosphate kinase (rxn00104_c0), EC 2.7.4.1
   PPi + ATP ⇌ ADP + Triphosphate  (cytosol)
   Genes: gnl_DSMZ_unitig_0_quiver_consensus_269480_267411

2. Guanosine 3'-diphosphate 5'-triphosphate 5'-phosphohydrolase (rxn02449_c0), EC 3.6.1.11
   H2O + Guanosine 5'-triphosphate,3'-diphosphate → Phosphate + H+ + Guanosine 3',5'-bis(diphosphate)  (cytosol)
   Genes: gnl_DSMZ_unitig_0_quiver_consensus_2584666_2583752
   KEGG R03409; MetaNetX MNXR100099

3. polyphosphate kinase (rxn09176_c0), EC 2.7.4.1
   Phosphate + ATP → PPi + ADP  (cytosol)
   Genes: gnl_DSMZ_unitig_0_quiver_consensus_269480_267411

Genes: gnl_DSMZ_unitig_0_quiver_consensus_269480_267411, gnl_DSMZ_unitig_0_quiver_consensus_2584666_2583752